Reactions with no subsystem in an organism or community that the file does not name (part 3 of 6)
Subsystem of model_updatedBiggDatabase (BioSystemsUM/bit-analysis), a genome-scale metabolic model of an organism or community that the file does not name. It holds 845 reactions and 540 genes.

- 2 nadph c Nicotinamide adenine dinucleotide phosphate - reduced + 2 fdxo 42 c Ferredoxin (oxidized form 4:2) + cpppg3 c Coproporphyrinogen III + 2 amet c S-Adenosyl-L-methionine => 2 h c H+ + 2 co2 c CO2 CO2 + 2 fdxr 42 c Ferredoxin (reduced form 4:2) + 2 nadp c Nicotinamide adenine dinucleotide phosphate + 2 met L c L-Methionine + 2 dad 5 c 5'-Deoxyadenosine + pppg9 c Protoporphyrinogen IX in the cytosol. 2.0amet c+cpppg3 c+2.0nadph c+2.0fdxo 42 c→2.0co2 c+2.0dad 5 c+2.0h c+2.0met L c+2.0nadp c+pppg9 c+2.0fdxr 42 c, encoded by NP_216904.
- 6 h c H+ + fdxr 42 c Ferredoxin (reduced form 4:2) + 4hbzcoa c 4 hydroxybenoyl CoA C28H36N7O18P3S => fdxo 42 c Ferredoxin (oxidized form 4:2) + benzcoa c Benzoyl-CoA + h2o c H2O H2O in the cytosol. 6.0h c+4hbzcoa c+fdxr 42 c→h2o c+benzcoa c+fdxo 42 c, encoded by NP_214889 and NP_214887 and NP_214888.
- sbzcoa c O-Succinylbenzoyl-CoA + 4 h c H+ + coa c Coenzyme A <=> benzcoa c Benzoyl-CoA + succoa c Succinyl-CoA in the cytosol. coa c+4.0h c+sbzcoa c⇌succoa c+benzcoa c, no gene assigned.
- thdp c 2,3,4,5-Tetrahydrodipicolinate + succoa c Succinyl-CoA + h2o c H2O H2O => sl2a6o c N-Succinyl-2-L-amino-6-oxoheptanedioate + coa c Coenzyme A in the cytosol. h2o c+succoa c+thdp c→coa c+sl2a6o c (EC 2.3.1.117), no gene assigned.
- h c H+ + hdec_c_Hexadecanoic acid + atp c ATP C10H12N5O13P3 + coa c Coenzyme A => amp c AMP C10H12N5O7P + palmcoa c Palmitoyl-CoA + ppi c Diphosphate in the cytosol. atp c+coa c+h c+hdec c→amp c+ppi c+palmcoa c, encoded by NP_216703.
- ac c Acetate + atp c ATP C10H12N5O13P3 + coa c Coenzyme A => amp c AMP C10H12N5O7P + accoa c Acetyl-CoA + ppi c Diphosphate in the cytosol. ac c+atp c+coa c→accoa c+amp c+ppi c (EC 6.2.1.1), encoded by NP_216900 or NP_215574 or NP_218184 or NP_214680 or NP_214613 or YP_177983 or NP_214784 or NP_217021 or NP_217605.
- accoa c Acetyl-CoA + oaa c Oxaloacetate + h2o c H2O H2O => h c H+ + cit c Citrate + coa c Coenzyme A in the cytosol. accoa c+h2o c+oaa c→cit c+coa c+h c (EC 2.3.3.3, 2.3.3.1, 2.3.3.16), encoded by NP_215404 or NP_215647 or NP_215411.
- cit c Citrate <=> acon C c Cis-Aconitate + h2o c H2O H2O in the cytosol. cit c⇌acon C c+h2o c (EC 4.2.1.3), encoded by NP_215991.
- acon C c Cis-Aconitate + h2o c H2O H2O <=> icit c Isocitrate in the cytosol. acon C c+h2o c⇌icit c (EC 4.2.1.3), encoded by NP_215991.
- nad c Nicotinamide adenine dinucleotide + pyr c Pyruvate + coa c Coenzyme A => accoa c Acetyl-CoA + nadh c Nicotinamide adenine dinucleotide - reduced + co2 c CO2 CO2 in the cytosol. coa c+nad c+pyr c→accoa c+co2 c+nadh c (EC 1.2.4.1, 1.2.1.51, 1.8.1.4, 2.3.1.12), encoded by (NP_217012 and NP_217011 and NP_217013 and NP_217229 and NP_217820 and YP_177756 and NP_215358 and YP_177910 and NP_214976) or YP_177910 or NP_214976.
- 2 accoa c Acetyl-CoA <=> aacoa c Acetoacetyl-CoA + coa c Coenzyme A in the cytosol. 2.0accoa c⇌aacoa c+coa c (EC 2.3.1.9), encoded by NP_217306 or NP_218073 or NP_218063 or NP_215374 or NP_215839 or NP_214757 or NP_215590.
- succoa c Succinyl-CoA + acac c Acetoacetate <=> succ c Succinate + aacoa c Acetoacetyl-CoA in the cytosol. acac c+succoa c⇌aacoa c+succ c (EC 2.8.3.5), encoded by NP_217019 and NP_217020.
- h c H+ + nadh c Nicotinamide adenine dinucleotide - reduced + aacoa c Acetoacetyl-CoA <=> 3hbcoa c (S)-3-Hydroxybutanoyl-CoA + nad c Nicotinamide adenine dinucleotide in the cytosol. aacoa c+h c+nadh c⇌3hbcoa c+nad c (EC 1.1.1.35), encoded by NP_214982 or YP_177829.
- uacmam c UDP-N-acetyl-D-mannosamine + 2 nad c Nicotinamide adenine dinucleotide + h2o c H2O H2O => 3 h c H+ + 2 nadh c Nicotinamide adenine dinucleotide - reduced + uacmamu c UDP-N-acetyl-D-mannosaminouronate in the cytosol. h2o c+2.0nad c+uacmam c→3.0h c+2.0nadh c+uacmamu c (EC 1.1.1.336), encoded by NP_214836.
- ps160 c Phosphatidylserine (dihexadecanoyl, n-C16:0) + h c H+ => pe160 c Phosphatidylethanolamine (dihexadecanoyl, n-C16:0) + co2 c CO2 CO2 in the cytosol. h c+ps160 c→co2 c+pe160 c (EC 4.1.1.65), encoded by NP_214951.
- 2 h c H+ + pyr c Pyruvate + thmpp c Thiamine diphosphate => co2 c CO2 CO2 + 2hetdp_c_2-(alpha-Hydroxyethyl)thiamine diphosphate in the cytosol. 2.0h c+pyr c+thmpp c→co2 c+2hetdp c, encoded by NP_214632 and NP_216336 and NP_215368 and YP_177917 and NP_217518 and NP_217987.
- 2hetdp_c_2-(alpha-Hydroxyethyl)thiamine diphosphate + pyr c Pyruvate => h c H+ + thmpp c Thiamine diphosphate + alac S c (S)-2-Acetolactate in the cytosol. pyr c+2hetdp c→alac S c+h c+thmpp c, encoded by NP_214632 and NP_216336 and NP_215368 and YP_177917 and NP_217518 and NP_217987.
- h c H+ + g1p c D-Glucose 1-phosphate + dttp c DTTP C10H13N2O14P3 => ppi c Diphosphate + dtdpglu c DTDPglucose in the cytosol. dttp c+g1p c+h c→dtdpglu c+ppi c (EC 2.7.7.24), encoded by NP_214848 or YP_177951.
- dtdpglu c DTDPglucose => dtdp4d6dg c DTDP-4-dehydro-6-deoxy-D-glucose + h2o c H2O H2O in the cytosol. dtdpglu c→dtdp4d6dg c+h2o c (EC 4.2.1.46), encoded by NP_215015 or NP_217981 or NP_215050 or YP_178015 or NP_214626.
- dtdp4d6dg c DTDP-4-dehydro-6-deoxy-D-glucose => dtdp4d6dm c DTDP-4-dehydro-6-deoxy-L-mannose in the cytosol. dtdp4d6dg c→dtdp4d6dm c (EC 5.1.3.13), encoded by NP_217982.
- dtdp4d6dm c DTDP-4-dehydro-6-deoxy-L-mannose + h c H+ + nadph c Nicotinamide adenine dinucleotide phosphate - reduced => nadp c Nicotinamide adenine dinucleotide phosphate + dtdprmn c DTDP-L-rhamnose in the cytosol. dtdp4d6dm c+h c+nadph c→dtdprmn c+nadp c (EC 1.1.1.133), encoded by NP_217783.
- nadp c Nicotinamide adenine dinucleotide phosphate + glc bD c D-Glucose <=> h c H+ + nadph c Nicotinamide adenine dinucleotide phosphate - reduced + 15gl c D-Glucono-1,5-lactone in the cytosol. nadp c+glc bD c⇌h c+nadph c+15gl c, encoded by NP_215866 or NP_217373 or NP_215999 or NP_216444 or NP_215442 or NP_215201 or NP_218066 or YP_177905 or NP_215283.
- h c H+ + nadh c Nicotinamide adenine dinucleotide - reduced + toctd2eACP c Trans-octadec-2-enoyl-[acyl-carrier protein] => nad c Nicotinamide adenine dinucleotide + ocdcaACP c Octadecanoyl-ACP (n-C18:0ACP) in the cytosol. h c+nadh c+toctd2eACP c→nad c+ocdcaACP c (EC 1.3.1.9), encoded by NP_218047 or NP_215283 or NP_216000.
- 3c2hmp c 3-Carboxy-2-hydroxy-4-methylpentanoate + nad c Nicotinamide adenine dinucleotide => h c H+ + nadh c Nicotinamide adenine dinucleotide - reduced + 3c4mop c 3-Carboxy-4-methyl-2-oxopentanoate in the cytosol. 3c2hmp c+nad c→3c4mop c+h c+nadh c (EC 1.1.1.85), encoded by NP_217511.
- h c H+ + 3c4mop c 3-Carboxy-4-methyl-2-oxopentanoate => co2 c CO2 CO2 + 4mop c 4-Methyl-2-oxopentanoate in the cytosol. 3c4mop c+h c→4mop c+co2 c (EC 1.1.1.85), no gene assigned.
- h c H+ + nadph c Nicotinamide adenine dinucleotide phosphate - reduced + o2 c O2 O2 + zcarote c Zeta-Carotene => neuspn c Neurosporene + nadp c Nicotinamide adenine dinucleotide phosphate + 2 h2o c H2O H2O in the cytosol. h c+nadph c+o2 c+zcarote c→2.0h2o c+nadp c+neuspn c, no gene assigned.
- pi c Phosphate + nadp c Nicotinamide adenine dinucleotide phosphate + aspsa c L-Aspartate 4-semialdehyde <=> 4pasp c 4-Phospho-L-aspartate + h c H+ + nadph c Nicotinamide adenine dinucleotide phosphate - reduced in the cytosol. aspsa c+nadp c+pi c⇌4pasp c+h c+nadph c (EC 1.2.1.11), encoded by NP_218225.
- asp L c L-Aspartate + atp c ATP C10H12N5O13P3 <=> 4pasp c 4-Phospho-L-aspartate + adp c ADP C10H12N5O10P2 in the cytosol. asp L c+atp c⇌4pasp c+adp c (EC 2.7.2.4), encoded by NP_218226.
- 4 h c H+ + uppg3 c Uroporphyrinogen III => 4 co2 c CO2 CO2 + cpppg3 c Coproporphyrinogen III in the cytosol. 4.0h c+uppg3 c→4.0co2 c+cpppg3 c (EC 4.1.1.37), encoded by NP_217194.
- cpppg3 c Coproporphyrinogen III + 2 amet c S-Adenosyl-L-methionine => 2 co2 c CO2 CO2 + 2 met L c L-Methionine + 2 dad 5 c 5'-Deoxyadenosine + pppg9 c Protoporphyrinogen IX in the cytosol. 2.0amet c+cpppg3 c→2.0co2 c+2.0dad 5 c+2.0met L c+pppg9 c (EC 1.3.98.3, 1.3.99.22), encoded by NP_216904.
- met L c L-Methionine + atp c ATP C10H12N5O13P3 + h2o c H2O H2O => pi c Phosphate + ppi c Diphosphate + amet c S-Adenosyl-L-methionine in the cytosol. atp c+h2o c+met L c→amet c+pi c+ppi c (EC 2.5.1.6), encoded by NP_215908.
- 2fe2s c [2Fe-2S] iron-sulfur cluster + dtbt c Dethiobiotin + amet c S-Adenosyl-L-methionine => h c H+ + btn c Biotin + met L c L-Methionine + 2fe1s c [2Fe-1S] desulfurated iron-sulfur cluster + dad 5 c 5'-Deoxyadenosine in the cytosol. 2fe2s c+amet c+dtbt c→2fe1s c+btn c+dad 5 c+h c+met L c, encoded by NP_216105.
- h c H+ + nadph c Nicotinamide adenine dinucleotide phosphate - reduced + tddec2eACP c Trans-Dodec-2-enoyl-[acyl-carrier protein] => nadp c Nicotinamide adenine dinucleotide phosphate + ddcaACP c Dodecanoyl-ACP (n-C12:0ACP) in the cytosol. h c+nadph c+tddec2eACP c→ddcaACP c+nadp c (EC 2.3.1.86), encoded by NP_217373 or NP_215999 or NP_216444 or NP_218047 or NP_215201 or NP_218066 or NP_215283 or NP_216000.
- h c H+ + malACP c Malonyl-[acyl-carrier protein] + ddcaACP c Dodecanoyl-ACP (n-C12:0ACP) => co2 c CO2 CO2 + ACP c Acyl carrier protein + 3omrsACP c 3-Oxotetradecanoyl-[acyl-carrier protein] in the cytosol. ddcaACP c+h c+malACP c→3omrsACP c+ACP c+co2 c (EC 2.3.1.86), encoded by NP_216761 or NP_216762 or NP_216898 or NP_215696 or NP_217463 or NP_215047.
- h c H+ + nadph c Nicotinamide adenine dinucleotide phosphate - reduced + glyald c D-Glyceraldehyde <=> glyc c Glycerol + nadp c Nicotinamide adenine dinucleotide phosphate in the cytosol. glyald c+h c+nadph c⇌glyc c+nadp c (EC 1.1.1.72, 1.1.1.2, 1.1.1.21, 1.1.1.372), encoded by NP_216814 or NP_217487.
- glyc c Glycerol + atp c ATP C10H12N5O13P3 => adp c ADP C10H12N5O10P2 + h c H+ + glyc3p c Glycerol 3-phosphate in the cytosol. atp c+glyc c→adp c+glyc3p c+h c (EC 2.7.1.30), encoded by NP_218213.
- glyc3p c Glycerol 3-phosphate + cdp12dgr1819Z160 c CDP-1-(11Z)-octadecenoyl,2-hexadecanoyl-sn-glycerol => h c H+ + cmp c CMP C9H12N3O8P + pgp1819Z160 c Phosphatidylglycerophosphate (1-(9Z)-octadecenoyl,2-hexadecanoyl, 18:1(9Z)/16:0) in the cytosol. glyc3p c+cdp12dgr1819Z160 c→cmp c+h c+pgp1819Z160 c, encoded by NP_217262.
- histd c L-Histidinol + nad c Nicotinamide adenine dinucleotide <=> h c H+ + nadh c Nicotinamide adenine dinucleotide - reduced + histda c L-histidinal in the cytosol. histd c+nad c⇌h c+nadh c+histda c, encoded by NP_216115.
- nad c Nicotinamide adenine dinucleotide + udpgalur c UDPgalacturonate <=> 2 h c H+ + nadh c Nicotinamide adenine dinucleotide - reduced + udpglcur c UDP-D-glucuronate in the cytosol. nad c+udpgalur c⇌2.0h c+nadh c+udpglcur c, encoded by NP_215015 or YP_177737 or YP_178015 or NP_214626.
- h c H+ + fmn c FMN C17H19N4O9P + atp c ATP C10H12N5O13P3 => fad c Flavin adenine dinucleotide oxidized + ppi c Diphosphate in the cytosol. atp c+fmn c+h c→fad c+ppi c (EC 2.7.7.2), encoded by NP_217302.
- nad c Nicotinamide adenine dinucleotide + bzal c Benzaldehyde + h2o c H2O H2O <=> 2 h c H+ + nadh c Nicotinamide adenine dinucleotide - reduced + bz c Benzoate in the cytosol. h2o c+nad c+bzal c⇌2.0h c+nadh c+bz c (EC 1.2.1.29, 1.2.1.28), encoded by NP_215267 or YP_177953 or NP_214972 or NP_215703 or NP_214737 or NP_215282 or NP_214748 or NP_216247 or NP_217374.
- 4 h c H+ + bz c Benzoate + atp c ATP C10H12N5O13P3 + coa c Coenzyme A => amp c AMP C10H12N5O7P + ppi c Diphosphate + benzcoa c Benzoyl-CoA in the cytosol. atp c+coa c+4.0h c+bz c→amp c+ppi c+benzcoa c (EC 6.2.1.25), encoded by NP_214633 or NP_215722 or NP_214728 or NP_218023 or NP_216266 or YP_177983 or NP_214784 or NP_216900 or NP_215574 or NP_215065 or NP_218078 or NP_214680 or NP_218184 or NP_217021 or NP_217605.
- h c H+ + nadph c Nicotinamide adenine dinucleotide phosphate - reduced + cys L c L-Cysteine => nadp c Nicotinamide adenine dinucleotide phosphate + ala L c L-Alanine + h2s c Hydrogen sulfide in the cytosol. cys L c+h c+nadph c→ala L c+h2s c+nadp c, encoded by NP_215980.
- nad c Nicotinamide adenine dinucleotide + ala L c L-Alanine + h2o c H2O H2O => h c H+ + nadh c Nicotinamide adenine dinucleotide - reduced + pyr c Pyruvate + nh4 c Ammonium in the cytosol. ala L c+h2o c+nad c→h c+nadh c+nh4 c+pyr c (EC 1.4.1.1), encoded by NP_217296.
- h c H+ + 2a3pp c 2-Amino-3-phosphonopropanoate => co2 c CO2 CO2 + 3a2oxpp c 3-Amino-2-oxopropyl phosphate in the cytosol. h c+2a3pp c→co2 c+3a2oxpp c, no gene assigned.
- h c H+ + 2 pyr c Pyruvate => co2 c CO2 CO2 + alac S c (S)-2-Acetolactate in the cytosol. h c+2.0pyr c→alac S c+co2 c (EC 2.2.1.6), encoded by NP_214632 and NP_216336 and NP_215368 and YP_177917 and NP_217987 and NP_217518.
- lprot c Lipoylprotein + h c H+ + gly c Glycine => co2 c CO2 CO2 + samprot c S-Aminomethyldihydrolipoylprotein in the cytosol. gly c+h c+lprot c→co2 c+samprot c, encoded by NP_216342 and NP_216348.
- thf c 5,6,7,8-Tetrahydrofolate + samprot c S-Aminomethyldihydrolipoylprotein => dhlprot c Dihydrolipolprotein + mlthf c 5,10-Methylenetetrahydrofolate + nh3 c Ammonia in the cytosol. thf c+samprot c→mlthf c+nh3 c+dhlprot c, encoded by NP_216727.
- dhlprot c Dihydrolipolprotein + nad c Nicotinamide adenine dinucleotide <=> lprot c Lipoylprotein + h c H+ + nadh c Nicotinamide adenine dinucleotide - reduced in the cytosol. nad c+dhlprot c⇌h c+nadh c+lprot c, encoded by NP_216727.
- 4 h c H+ + iscu 2fe2s c IscU with bound [2Fe-2S] cluster => 2fe2s c [2Fe-2S] iron-sulfur cluster + iscu c IscU scaffold protein in the cytosol. 4.0h c+iscu 2fe2s c→2fe2s c+iscu c, no gene assigned.
- h c H+ + nadh c Nicotinamide adenine dinucleotide - reduced + tddec2eACP c Trans-Dodec-2-enoyl-[acyl-carrier protein] => nad c Nicotinamide adenine dinucleotide + ddcaACP c Dodecanoyl-ACP (n-C12:0ACP) in the cytosol. h c+nadh c+tddec2eACP c→ddcaACP c+nad c, encoded by NP_218047 or NP_215283 or NP_216000.
- acald c Acetaldehyde + nad c Nicotinamide adenine dinucleotide + h2o c H2O H2O => ac c Acetate + 2 h c H+ + nadh c Nicotinamide adenine dinucleotide - reduced in the cytosol. acald c+h2o c+nad c→ac c+2.0h c+nadh c (EC 1.2.1.5, 1.2.1.3), encoded by NP_215267 or YP_177953 or NP_214972 or NP_214737 or NP_215282 or NP_214748 or NP_214661.
- achms c O Acetyl L homoserine C6H11NO4 + h2s c Hydrogen sulfide <=> ac c Acetate + hcys L c L-Homocysteine in the cytosol. h2s c+achms c⇌ac c+hcys L c, encoded by NP_214905 or NP_215595 or NP_217857.
- hcys L c L-Homocysteine + 5mthf c 5-Methyltetrahydrofolate => h c H+ + met L c L-Methionine + thf c 5,6,7,8-Tetrahydrofolate in the cytosol. 5mthf c+hcys L c→h c+met L c+thf c (EC 2.1.1.13), encoded by NP_216640.
- h c H+ + man1p c D-Mannose 1-phosphate + gtp c GTP C10H12N5O14P3 => ppi c Diphosphate + gdpmann c GDP-D-mannose in the cytosol. gtp c+h c+man1p c→gdpmann c+ppi c (EC 2.7.7.13), encoded by NP_215729 or YP_177951.
- gdpmann c GDP-D-mannose => gdpddman c GDP-4-dehydro-6-deoxy-D-mannose + h2o c H2O H2O in the cytosol. gdpmann c→gdpddman c+h2o c (EC 4.2.1.47), encoded by YP_178015 or NP_214626 or NP_216027.
- h c H+ + nadph c Nicotinamide adenine dinucleotide phosphate - reduced + gdpddman c GDP-4-dehydro-6-deoxy-D-mannose => nadp c Nicotinamide adenine dinucleotide phosphate + gdpfuc c GDP-L-fucose in the cytosol. gdpddman c+h c+nadph c→gdpfuc c+nadp c (EC 1.1.1.271), encoded by NP_215015 or YP_177737 or YP_178015 or NP_216028.
- 3dhsk c 3-Dehydroshikimate + h c H+ + nadph c Nicotinamide adenine dinucleotide phosphate - reduced <=> nadp c Nicotinamide adenine dinucleotide phosphate + skm c Shikimate in the cytosol. 3dhsk c+h c+nadph c⇌nadp c+skm c (EC 1.1.1.282, 1.1.1.25), encoded by NP_217068.
- h c H+ + nadph c Nicotinamide adenine dinucleotide phosphate - reduced + dhf c 7,8-Dihydrofolate <=> nadp c Nicotinamide adenine dinucleotide phosphate + thf c 5,6,7,8-Tetrahydrofolate in the cytosol. dhf c+h c+nadph c⇌nadp c+thf c (EC 1.5.1.3), encoded by NP_215723 or YP_177997 or NP_217279.
- etoh c Ethanol + nadp c Nicotinamide adenine dinucleotide phosphate <=> acald c Acetaldehyde + h c H+ + nadph c Nicotinamide adenine dinucleotide phosphate - reduced in the cytosol. etoh c+nadp c⇌acald c+h c+nadph c (EC 1.1.1.71, 1.1.1.1, 1.1.1.2, 1.1.1.21, 1.1.1.184), encoded by NP_216814 or NP_217487.
- acald c Acetaldehyde + h c H+ + nadh c Nicotinamide adenine dinucleotide - reduced <=> etoh c Ethanol + nad c Nicotinamide adenine dinucleotide in the cytosol. acald c+h c+nadh c⇌etoh c+nad c (EC 1.1.1.71, 1.1.1.1), encoded by YP_177754 or NP_216775 or YP_177699 or NP_217602.
- nad c Nicotinamide adenine dinucleotide + pdx5p c Pyridoxine 5'-phosphate => pydx5p c Pyridoxal 5'-phosphate + h c H+ + nadh c Nicotinamide adenine dinucleotide - reduced in the cytosol. nad c+pdx5p c→h c+nadh c+pydx5p c, no gene assigned.
- h c H+ + nadh c Nicotinamide adenine dinucleotide - reduced + t3c7mrseACP c Trans-3-cis-7-myristoleoyl-[acyl-carrier protein] => tdeACP c Cis-tetradec-7-enoyl-[acyl-carrier protein] (n-C14:1) + nad c Nicotinamide adenine dinucleotide in the cytosol. h c+nadh c+t3c7mrseACP c→nad c+tdeACP c (EC 1.3.1.9), encoded by NP_218047 or NP_215283 or NP_216000.
- imp c IMP C10H11N4O8P + nad c Nicotinamide adenine dinucleotide + h2o c H2O H2O => h c H+ + nadh c Nicotinamide adenine dinucleotide - reduced + xmp c Xanthosine 5'-phosphate in the cytosol. h2o c+imp c+nad c→h c+nadh c+xmp c (EC 1.1.1.205), encoded by NP_216359 or NP_217927 or NP_217928.
- h c H+ + nadh c Nicotinamide adenine dinucleotide - reduced + 3ohodcoa c 3-Oxooctadecanoyl-CoA <=> nad c Nicotinamide adenine dinucleotide + 3hodcoa c (S)-3-Hydroxyoctadecanoyl-CoA in the cytosol. 3ohodcoa c+h c+nadh c⇌3hodcoa c+nad c (EC 1.1.1.35), encoded by NP_214982 or YP_177829.
- 3hodcoa c (S)-3-Hydroxyoctadecanoyl-CoA <=> od2coa c Trans-Octadec-2-enoyl-CoA + h2o c H2O H2O in the cytosol. 3hodcoa c⇌h2o c+od2coa c (EC 4.2.1.134, 4.2.1.17), encoded by NP_215988 or NP_215420 or NP_215486 or NP_218033 or NP_215187 or NP_217347 or NP_214736 or NP_218291 or NP_217555 or NP_217195 or NP_214970 or NP_217002 or NP_215586 or NP_215658 or NP_215657 or NP_215062 or YP_177745 or NP_218067.
- nad c Nicotinamide adenine dinucleotide + h2o c H2O H2O + histda c L-histidinal => 2 h c H+ + nadh c Nicotinamide adenine dinucleotide - reduced + his L c L-Histidine in the cytosol. h2o c+nad c+histda c→2.0h c+his L c+nadh c, encoded by NP_216115.
- sbzcoa c O-Succinylbenzoyl-CoA + h c H+ => 14dh2napcoa c 1,4-Dihydroxy-2-naphthoyl-CoA + h2o c H2O H2O in the cytosol. h c+sbzcoa c→h2o c+14dh2napcoa c, encoded by NP_214970 or NP_215988 or NP_215420 or NP_215586 or NP_215658 or NP_215062 or NP_215486 or NP_215657 or NP_218033 or NP_214736 or NP_217195.
- h c H+ + nadh c Nicotinamide adenine dinucleotide - reduced + 3odcoa c 3-Oxodecanoyl-CoA <=> nad c Nicotinamide adenine dinucleotide + 3hdcoa c (S)-3-Hydroxydecanoyl-CoA in the cytosol. 3odcoa c+h c+nadh c⇌3hdcoa c+nad c (EC 1.1.1.211, 1.1.1.35), encoded by NP_214982 or YP_177829.
- nad c Nicotinamide adenine dinucleotide + asp L c L-Aspartate => 2 h c H+ + nadh c Nicotinamide adenine dinucleotide - reduced + iasp c Iminoaspartate in the cytosol. asp L c+nad c→2.0h c+iasp c+nadh c (EC 1.4.1.21), encoded by NP_214762 or NP_216111 or NP_217835 or NP_216068.
- h c H+ + pyr c Pyruvate + lpam_c_Lipoamide C8H15NOS2 => co2 c CO2 CO2 + adhlam c S-Acetyldihydrolipoamide in the cytosol. h c+pyr c+lpam c→co2 c+adhlam c (EC 1.2.4.1), encoded by NP_217012.
- nad c Nicotinamide adenine dinucleotide + hmgth c Hydroxymethylglutathione <=> Sfglutth c S-Formylglutathione + h c H+ + nadh c Nicotinamide adenine dinucleotide - reduced in the cytosol. hmgth c+nad c⇌Sfglutth c+h c+nadh c (EC 1.1.1.284), encoded by NP_216411 or YP_177754 or NP_216775 or YP_177699 or NP_217602.
- h c H+ + nadph c Nicotinamide adenine dinucleotide phosphate - reduced + t3c5ddeceACP c Trans-3-cis-5-dodecenoyl-[acyl-carrier protein] => nadp c Nicotinamide adenine dinucleotide phosphate + cddec5eACP c Cis-dodec-5-enoyl-[acyl-carrier protein] (n-C12:1) in the cytosol. h c+nadph c+t3c5ddeceACP c→cddec5eACP c+nadp c (EC 1.3.1.10), encoded by NP_217373 or NP_215999 or NP_216444 or NP_218047 or NP_215201 or NP_215283 or NP_216000.
- pre6b c Precorrin 6B + nadp c Nicotinamide adenine dinucleotide phosphate <=> 2 h c H+ + nadph c Nicotinamide adenine dinucleotide phosphate - reduced + pre6a c Precorrin 6A in the cytosol. nadp c+pre6b c⇌2.0h c+nadph c+pre6a c, encoded by NP_216586.
- h c H+ + dctp c DCTP C9H12N3O13P3 + h2o c H2O H2O => dutp c DUTP C9H11N2O14P3 + nh4 c Ammonium in the cytosol. dctp c+h c+h2o c→dutp c+nh4 c (EC 3.5.4.13), encoded by NP_214835.
- chor c Chorismate + nh4 c Ammonium => anth c Anthranilate + h c H+ + pyr c Pyruvate + h2o c H2O H2O in the cytosol. chor c+nh4 c→anth c+h c+h2o c+pyr c (EC 4.1.3.27), encoded by YP_177615 and NP_216125.
- anth c Anthranilate + prpp c 5-Phospho-alpha-D-ribose 1-diphosphate => pran c N-(5-Phospho-D-ribosyl)anthranilate + ppi c Diphosphate in the cytosol. anth c+prpp c→ppi c+pran c (EC 2.4.2.18), encoded by NP_216708.
- h c H+ + asp L c L-Aspartate => ala B c Beta-Alanine + co2 c CO2 CO2 in the cytosol. asp L c+h c→ala B c+co2 c (EC 4.1.1.15, 4.1.1.11), encoded by NP_218118 or NP_217949.
- ala B c Beta-Alanine + pant R c (R)-Pantoate + atp c ATP C10H12N5O13P3 => amp c AMP C10H12N5O7P + h c H+ + pnto R c (R)-Pantothenate + ppi c Diphosphate in the cytosol. ala B c+atp c+pant R c→amp c+h c+pnto R c+ppi c (EC 6.3.2.1), encoded by NP_218119.
- h c H+ + nadph c Nicotinamide adenine dinucleotide phosphate - reduced + thex2eACP c Trans-Hex-2-enoyl-[acyl-carrier protein] => nadp c Nicotinamide adenine dinucleotide phosphate + hexACP c Hexanoyl-ACP (n-C6:0ACP) in the cytosol. h c+nadph c+thex2eACP c→hexACP c+nadp c (EC 2.3.1.86), encoded by NP_217373 or NP_215999 or NP_216444 or NP_218047 or NP_215201 or NP_218066 or NP_215283 or NP_216000.
- h c H+ + malACP c Malonyl-[acyl-carrier protein] + hexACP c Hexanoyl-ACP (n-C6:0ACP) => co2 c CO2 CO2 + ACP c Acyl carrier protein + 3ooctACP c 3-Oxooctanoyl-[acyl-carrier protein] in the cytosol. h c+hexACP c+malACP c→3ooctACP c+ACP c+co2 c (EC 2.3.1.86), encoded by NP_216761 or NP_216762 or NP_216898 or NP_215696 or NP_217463 or NP_215047.
- nadp c Nicotinamide adenine dinucleotide phosphate + 3hbutACP c (R)-3-Hydroxybutanoyl-[acyl-carrier protein] <=> actACP c Acetoacetyl-ACP + h c H+ + nadph c Nicotinamide adenine dinucleotide phosphate - reduced in the cytosol. nadp c+3hbutACP c⇌actACP c+h c+nadph c, encoded by NP_215279 or NP_217373 or NP_217601 or NP_215460 or NP_215442 or NP_218047 or YP_177905 or NP_214998 or NP_216457 or NP_217025 or NP_217690 or NP_218076 or NP_215761 or NP_218019 or NP_215999 or NP_216060 or NP_215201 or NP_215283 or NP_216230 or NP_216645 or NP_215660 or NP_215866 or NP_216444 or NP_216381 or NP_218065 or NP_215566 or NP_218066 or NP_214662 or NP_217266 or NP_216518.
- h c H+ + nadph c Nicotinamide adenine dinucleotide phosphate - reduced + 3ocddec5eACP c 3-oxo-cis-dodec-5-enoyl-[acyl-carrier protein] => nadp c Nicotinamide adenine dinucleotide phosphate + 3hcddec5eACP c (R)-3-hydroxy-cis-dodec-5-enoyl-[acyl-carrier protein] in the cytosol. 3ocddec5eACP c+h c+nadph c→3hcddec5eACP c+nadp c (EC 1.1.1.100), encoded by NP_215279 or NP_217373 or NP_218019 or NP_215460 or NP_215999 or NP_215442 or NP_218047 or NP_215201 or YP_177905 or NP_215283 or NP_216230 or NP_215660 or NP_214998 or NP_215866 or NP_216457 or NP_216444 or NP_218065 or NP_218076 or NP_218066 or NP_214662 or NP_217266 or NP_216518.
- acald c Acetaldehyde + nadp c Nicotinamide adenine dinucleotide phosphate + h2o c H2O H2O => ac c Acetate + 2 h c H+ + nadph c Nicotinamide adenine dinucleotide phosphate - reduced in the cytosol. acald c+h2o c+nadp c→ac c+2.0h c+nadph c (EC 1.2.1.5, 1.2.1.4), encoded by NP_214737 or NP_215282 or NP_214748 or NP_214661.
- 4 h c H+ [cytosol] + nadph c Nicotinamide adenine dinucleotide phosphate - reduced [cytosol] + pq y Plastoquinone [cytochrome complex] + h2o c H2O H2O [cytosol] + co2 p CO2 CO2 [periplasm] => nadp c Nicotinamide adenine dinucleotide phosphate [cytosol] + 4 h p H+ [periplasm] + hco3 c Bicarbonate [cytosol] + pqh2 y Plastoquinol [cytochrome complex]. 4.0h c+h2o c+nadph c+co2 p+pq y→hco3 c+nadp c+4.0h p+pqh2 y, no gene assigned.
- co2 c CO2 CO2 + h2o c H2O H2O <=> h c H+ + hco3 c Bicarbonate in the cytosol. co2 c+h2o c⇌h c+hco3 c (EC 4.2.1.1), encoded by NP_218105 or NP_215800.
- h c H+ + 4ppcys c N-((R)-4-Phosphopantothenoyl)-L-cysteine => pan4p c Pantetheine 4'-phosphate + co2 c CO2 CO2 in the cytosol. 4ppcys c+h c→co2 c+pan4p c (EC 4.1.1.36), encoded by NP_215907.
- h c H+ + nadh c Nicotinamide adenine dinucleotide - reduced + tpalm2eACP c Trans-Hexadec-2-enoyl-[acyl-carrier protein] => nad c Nicotinamide adenine dinucleotide + palmACP c Palmitoyl-ACP (n-C16:0ACP) in the cytosol. h c+nadh c+tpalm2eACP c→nad c+palmACP c (EC 1.3.1.9), encoded by NP_218047 or NP_215283 or NP_216000.
- bamppald c Beta-Aminopropion aldehyde + nad c Nicotinamide adenine dinucleotide + h2o c H2O H2O => ala B c Beta-Alanine + 2 h c H+ + nadh c Nicotinamide adenine dinucleotide - reduced in the cytosol. h2o c+nad c+bamppald c→ala B c+2.0h c+nadh c, encoded by NP_215267 or YP_177953 or NP_214972 or NP_214737 or NP_215282 or NP_214748 or NP_214661.
- h c H+ + ps140 c Phosphatidylserine (ditetradecanoyl, n-C14:0) => co2 c CO2 CO2 + pe140 c Phosphatidylethanolamine (ditetradecanoyl, n-C14:0) in the cytosol. h c+ps140 c→co2 c+pe140 c, encoded by NP_214951.
- 23dhdp c 2,3-Dihydrodipicolinate + h c H+ + nadph c Nicotinamide adenine dinucleotide phosphate - reduced => thdp c 2,3,4,5-Tetrahydrodipicolinate + nadp c Nicotinamide adenine dinucleotide phosphate in the cytosol. 23dhdp c+h c+nadph c→nadp c+thdp c (EC 1.3.1.26), encoded by NP_217289.
- h c H+ + nadh c Nicotinamide adenine dinucleotide - reduced + 2hyoxplac c 2-Hydroxyphenylacetate + o2 c O2 O2 => nad c Nicotinamide adenine dinucleotide + hgentis c Homogentisate C8H7O4 + h2o c H2O H2O in the cytosol. h c+nadh c+o2 c+2hyoxplac c→h2o c+nad c+hgentis c, no gene assigned.
- histdnl c L-Histidinal + nad c Nicotinamide adenine dinucleotide + h2o c H2O H2O => h c H+ + nadh c Nicotinamide adenine dinucleotide - reduced + his L c L-Histidine in the cytosol. h2o c+nad c+histdnl c→h c+his L c+nadh c, encoded by NP_216115.
- h c H+ + nadph c Nicotinamide adenine dinucleotide phosphate - reduced + 2dhp c 2-Dehydropantoate => nadp c Nicotinamide adenine dinucleotide phosphate + pant R c (R)-Pantoate in the cytosol. 2dhp c+h c+nadph c→nadp c+pant R c (EC 1.1.1.169), encoded by NP_217517.
- h c H+ + nadph c Nicotinamide adenine dinucleotide phosphate - reduced + hpyr c Hydroxypyruvate => glyc R c (R)-Glycerate + nadp c Nicotinamide adenine dinucleotide phosphate in the cytosol. h c+hpyr c+nadph c→glyc R c+nadp c (EC 1.1.1.79, 1.1.1.81), encoded by YP_177916.
- h c H+ + udpglcur c UDP-D-glucuronate => co2 c CO2 CO2 + udpxyl c UDP-D-xylose in the cytosol. h c+udpglcur c→co2 c+udpxyl c (EC 4.1.1.35), encoded by NP_215015 or YP_177737 or NP_215622 or YP_178015 or NP_214626 or NP_216027.
- 2 h c H+ + 2 fdxrd c Reduced ferredoxin + no3 c Nitrate => no2 c Nitrite + h2o c H2O H2O + 2 fdxo 2 2 c Oxidized ferredoxin in the cytosol. 2.0h c+no3 c+2.0fdxrd c→h2o c+no2 c+2.0fdxo 2 2 c (EC 1.7.7.2), encoded by NP_214711.
- 7 h c H+ + 6 fdxrd c Reduced ferredoxin + no2 c Nitrite => 2 h2o c H2O H2O + nh3 c Ammonia + 6 fdxo 2 2 c Oxidized ferredoxin in the cytosol. 7.0h c+no2 c+6.0fdxrd c→2.0h2o c+nh3 c+6.0fdxo 2 2 c, encoded by NP_216907.
- utp c UTP C9H11N2O15P3 + atp c ATP C10H12N5O13P3 + nh3 c Ammonia => pi c Phosphate + adp c ADP C10H12N5O10P2 + h c H+ + ctp c CTP C9H12N3O14P3 in the cytosol. atp c+utp c+nh3 c→adp c+ctp c+h c+pi c, encoded by NP_216215.
- 4ppan c D-4'-Phosphopantothenate + ctp c CTP C9H12N3O14P3 + cys L c L-Cysteine => h c H+ + cmp c CMP C9H12N3O8P + ppi c Diphosphate + 4ppcys c N-((R)-4-Phosphopantothenoyl)-L-cysteine in the cytosol. 4ppan c+ctp c+cys L c→4ppcys c+cmp c+h c+ppi c (EC 6.3.2.5), encoded by NP_215907.
- h c H+ + nadph c Nicotinamide adenine dinucleotide phosphate - reduced + copre6 c Cobalt-precorrin 6 => nadp c Nicotinamide adenine dinucleotide phosphate + codhpre6 c Cobalt-dihydro-precorrin 6 in the cytosol. h c+nadph c+copre6 c→nadp c+codhpre6 c (EC 1.3.1.54), no gene assigned.
- 2 amet c S-Adenosyl-L-methionine + codhpre6 c Cobalt-dihydro-precorrin 6 => 2 ahcys c S-Adenosyl-L-homocysteine + h c H+ + co2 c CO2 CO2 + copre8 c Cobalt-precorrin 8 in the cytosol. 2.0amet c+codhpre6 c→2.0ahcys c+co2 c+h c+copre8 c (EC 2.1.1.132), encoded by NP_216588.
- copre8 c Cobalt-precorrin 8 <=> cobya c Cobyrinate in the cytosol. copre8 c⇌cobya c (EC 5.4.99.60), encoded by NP_216581.
- cobya c Cobyrinate + 2 atp c ATP C10H12N5O13P3 + h2o c H2O H2O + 2 gln L c L-Glutamine => 2 adp c ADP C10H12N5O10P2 + h c H+ + co2dam c Cob(II)yrinate a,c diamide + 2 glu L c L-Glutamate + ppi c Diphosphate in the cytosol. 2.0atp c+2.0gln L c+h2o c+cobya c→2.0adp c+2.0glu L c+h c+ppi c+co2dam c, encoded by NP_217364.
- nadh c Nicotinamide adenine dinucleotide - reduced + 2 co2dam c Cob(II)yrinate a,c diamide => 2 co1dam c Cob(I)yrinate a,c diamide + h c H+ + nad c Nicotinamide adenine dinucleotide in the cytosol. nadh c+2.0co2dam c→h c+nad c+2.0co1dam c, no gene assigned.
- co1dam c Cob(I)yrinate a,c diamide + h c H+ + atp c ATP C10H12N5O13P3 => pppi c Inorganic triphosphate + adcobdam c Adenosyl cobyrinate diamide in the cytosol. atp c+h c+co1dam c→pppi c+adcobdam c (EC 2.5.1.17), encoded by YP_177908.
- h c H+ + cbl1 c Cob(I)alamin + atp c ATP C10H12N5O13P3 <=> adocbl c Adenosylcobalamin + pppi c Inorganic triphosphate in the cytosol. atp c+cbl1 c+h c⇌adocbl c+pppi c (EC 2.5.1.17), encoded by YP_177908.
- h c H+ + nadh c Nicotinamide adenine dinucleotide - reduced + glx c Glyoxylate + nh4 c Ammonium => gly c Glycine + nad c Nicotinamide adenine dinucleotide + h2o c H2O H2O in the cytosol. gly c+h2o c+nad c←glx c+h c+nadh c+nh4 c, encoded by NP_217296.
- thf c 5,6,7,8-Tetrahydrofolate + ser L c L-Serine <=> gly c Glycine + mlthf c 5,10-Methylenetetrahydrofolate + h2o c H2O H2O in the cytosol. ser L c+thf c⇌gly c+h2o c+mlthf c (EC 2.1.2.1), encoded by YP_177787 or NP_214584.
- gly c Glycine + nad c Nicotinamide adenine dinucleotide + thf c 5,6,7,8-Tetrahydrofolate => nadh c Nicotinamide adenine dinucleotide - reduced + co2 c CO2 CO2 + mlthf c 5,10-Methylenetetrahydrofolate + nh4 c Ammonium in the cytosol. gly c+nad c+thf c→co2 c+mlthf c+nadh c+nh4 c (EC 1.8.1.4, 1.4.4.2, 2.1.2.10), encoded by NP_216727 and NP_216342 and NP_216348.
- mlthf c 5,10-Methylenetetrahydrofolate + dump c DUMP C9H11N2O8P => dtmp c DTMP C10H13N2O8P + dhf c 7,8-Dihydrofolate in the cytosol. dump c+mlthf c→dhf c+dtmp c (EC 2.1.1.45), encoded by NP_217270.
- mlthf c 5,10-Methylenetetrahydrofolate + nad c Nicotinamide adenine dinucleotide => nadh c Nicotinamide adenine dinucleotide - reduced + methf c 5,10-Methenyltetrahydrofolate in the cytosol. mlthf c+nad c→methf c+nadh c (EC 1.5.1.15), encoded by NP_217025 or NP_217601 or NP_216444 or NP_216381 or NP_217690 or NP_216060 or NP_215566 or NP_215761 or NP_215283 or NP_216645.
- nadh c Nicotinamide adenine dinucleotide - reduced + 2 fe3 c Iron (Fe3+) <=> h c H+ + nad c Nicotinamide adenine dinucleotide + 2 fe2 c Fe2+ mitochondria in the cytosol. 2.0fe3 c+nadh c⇌2.0fe2 c+h c+nad c, no gene assigned.
- ppp9 c Protoporphyrin + fe2 c Fe2+ mitochondria => pheme c Protoheme C34H30FeN4O4 + 2 h c H+ in the cytosol. fe2 c+ppp9 c→2.0h c+pheme c (EC 4.99.1.1), encoded by NP_216001.
- orn c Ornithine + cbp c Carbamoyl phosphate <=> pi c Phosphate + h c H+ + citr L c L-Citrulline in the cytosol. cbp c+orn c⇌citr L c+h c+pi c (EC 2.1.3.3), encoded by NP_216172 or NP_215896.
- citr L c L-Citrulline + asp L c L-Aspartate + atp c ATP C10H12N5O13P3 => amp c AMP C10H12N5O7P + argsuc c N(omega)-(L-Arginino)succinate + h c H+ + ppi c Diphosphate in the cytosol. asp L c+atp c+citr L c→amp c+argsuc c+h c+ppi c (EC 6.3.4.5), encoded by NP_216174.
- argsuc c N(omega)-(L-Arginino)succinate <=> arg L c L-Arginine + fum c Fumarate in the cytosol. argsuc c⇌arg L c+fum c (EC 4.3.2.1), encoded by NP_216175.
- trnaarg c TRNA(Arg) + arg L c L-Arginine + atp c ATP C10H12N5O13P3 => amp c AMP C10H12N5O7P + argtrna c L-Arginyl-tRNA(Arg) + ppi c Diphosphate in the cytosol. arg L c+atp c+trnaarg c→amp c+argtrna c+ppi c (EC 6.1.1.19), encoded by NP_215808.
- dcamp c N6-(1,2-Dicarboxyethyl)-AMP <=> amp c AMP C10H12N5O7P + fum c Fumarate in the cytosol. dcamp c⇌amp c+fum c (EC 4.3.2.2), encoded by NP_215291.
- fum c Fumarate + dhor S c (S)-Dihydroorotate => succ c Succinate + orot c Orotate C5H3N2O4 in the cytosol. dhor S c+fum c→orot c+succ c (EC 1.3.98.1), encoded by NP_216655.
- succoa c Succinyl-CoA + bzsucc c Benzylsuccinate <=> succ c Succinate + bzsuccoa c Benzylsuccinyl-CoA in the cytosol. succoa c+bzsucc c⇌succ c+bzsuccoa c (EC 2.8.3.15), encoded by NP_217789.
- succ c Succinate + atp c ATP C10H12N5O13P3 + coa c Coenzyme A <=> pi c Phosphate + adp c ADP C10H12N5O10P2 + succoa c Succinyl-CoA in the cytosol. atp c+coa c+succ c⇌adp c+pi c+succoa c (EC 6.2.1.5), encoded by NP_215466 and NP_215467.
- gly c Glycine + pram c 5-Phospho-beta-D-ribosylamine + atp c ATP C10H12N5O13P3 <=> pi c Phosphate + adp c ADP C10H12N5O10P2 + h c H+ + gar c N1-(5-Phospho-D-ribosyl)glycinamide in the cytosol. atp c+gly c+pram c⇌adp c+gar c+h c+pi c (EC 6.3.4.13), encoded by NP_215286.
- for c Formate + gar c N1-(5-Phospho-D-ribosyl)glycinamide + atp c ATP C10H12N5O13P3 => pi c Phosphate + adp c ADP C10H12N5O10P2 + h c H+ + fgam c N2-Formyl-N1-(5-phospho-D-ribosyl)glycinamide in the cytosol. atp c+for c+gar c→adp c+fgam c+h c+pi c, encoded by NP_217793 or NP_214903.
- h c H+ + 2a3o4pob c 2-Amino-3-oxo-4-phosphonooxybutyrate => co2 c CO2 CO2 + 3a2oprop_c_3-Amino-2-oxopropyl phosphate in the cytosol. h c+2a3o4pob c→co2 c+3a2oprop c, no gene assigned.
- h c H+ + 25drapp c 2,5-Diamino-6-(ribosylamino)-4-(3H)-pyrimidinone 5'-phosphate + h2o c H2O H2O => 5apru c 5-Amino-6-(5'-phosphoribosylamino)uracil + nh4 c Ammonium in the cytosol. 25drapp c+h c+h2o c→5apru c+nh4 c (EC 3.5.4.26), encoded by NP_215925.
- h c H+ + nadph c Nicotinamide adenine dinucleotide phosphate - reduced + 5apru c 5-Amino-6-(5'-phosphoribosylamino)uracil => nadp c Nicotinamide adenine dinucleotide phosphate + 5aprbu c 5-Amino-6-(5'-phosphoribitylamino)uracil in the cytosol. 5apru c+h c+nadph c→5aprbu c+nadp c (EC 1.1.1.193), encoded by NP_215925.
- 5aprbu c 5-Amino-6-(5'-phosphoribitylamino)uracil + h2o c H2O H2O => pi c Phosphate + 4r5au c 4-(1-D-Ribitylamino)-5-aminouracil in the cytosol. 5aprbu c+h2o c→4r5au c+pi c (EC 3.1.3.104), no gene assigned.
- db4p c 3,4-dihydroxy-2-butanone 4-phosphate + 4r5au c 4-(1-D-Ribitylamino)-5-aminouracil => pi c Phosphate + dmlz c 6,7-Dimethyl-8-(1-D-ribityl)lumazine + 2 h2o c H2O H2O in the cytosol. 4r5au c+db4p c→dmlz c+2.0h2o c+pi c (EC 2.5.1.78, 2.5.1.9), encoded by NP_215928 and NP_215932.
- 2 dmlz c 6,7-Dimethyl-8-(1-D-ribityl)lumazine => ribflv c Riboflavin C17H20N4O6 + 4r5au c 4-(1-D-Ribitylamino)-5-aminouracil in the cytosol. 2.0dmlz c→4r5au c+ribflv c (EC 2.5.1.9), encoded by NP_215928 and NP_215932.
- ribflv c Riboflavin C17H20N4O6 + atp c ATP C10H12N5O13P3 => adp c ADP C10H12N5O10P2 + h c H+ + fmn c FMN C17H19N4O9P in the cytosol. atp c+ribflv c→adp c+fmn c+h c (EC 2.7.1.26), encoded by NP_217302.
- h c H+ + 26dap M c Meso-2,6-Diaminoheptanedioate => co2 c CO2 CO2 + lys L c L-Lysine in the cytosol. 26dap M c+h c→co2 c+lys L c (EC 4.1.1.20), encoded by NP_215809.
- trnalys c TRNA(Lys) + lys L c L-Lysine + atp c ATP C10H12N5O13P3 => amp c AMP C10H12N5O7P + ppi c Diphosphate + lystrna c L-Lysine-tRNA (Lys) in the cytosol. atp c+lys L c+trnalys c→amp c+lystrna c+ppi c (EC 6.1.1.6), encoded by NP_218115.
- h c H+ + this c Thiamine biosynthesis intermediate 1 + atp c ATP C10H12N5O13P3 => athis c Thiamine biosynthesis intermediate 4 + ppi c Diphosphate in the cytosol. atp c+h c+this c→ppi c+athis c, no gene assigned.
- athis c Thiamine biosynthesis intermediate 4 + iscssh c IscS with bound sulfur + nadph c Nicotinamide adenine dinucleotide phosphate - reduced => amp c AMP C10H12N5O7P + nadp c Nicotinamide adenine dinucleotide phosphate + thissh c Thiamine biosynthesis intermediate 5 + iscsh c Thiamine biosynthesis intermediate 2 in the cytosol. iscssh c+nadph c+athis c→amp c+nadp c+iscsh c+thissh c, no gene assigned.
- cys L c L-Cysteine + iscsh c Thiamine biosynthesis intermediate 2 => h c H+ + iscssh c IscS with bound sulfur + ala L c L-Alanine in the cytosol. cys L c+iscsh c→ala L c+h c+iscssh c, no gene assigned.
- akg c 2-Oxoglutarate + ala L c L-Alanine <=> glu L c L-Glutamate + pyr c Pyruvate in the cytosol. akg c+ala L c⇌glu L c+pyr c (EC 2.6.1.2), encoded by NP_215399.
- glu D c D-Glutamate <=> glu L c L-Glutamate in the cytosol. glu D c⇌glu L c (EC 5.1.1.3), encoded by NP_215854.
- accoa c Acetyl-CoA + glu L c L-Glutamate => acglu c N-Acetyl-L-glutamate + h c H+ + coa c Coenzyme A in the cytosol. accoa c+glu L c→acglu c+coa c+h c (EC 2.3.1.1), encoded by NP_216169.
- acglu c N-Acetyl-L-glutamate + atp c ATP C10H12N5O13P3 => adp c ADP C10H12N5O10P2 + acg5p c N-Acetyl-L-glutamyl 5-phosphate in the cytosol. acglu c+atp c→acg5p c+adp c (EC 2.7.2.8), encoded by NP_216170.
- glu L c L-Glutamate + acorn c N2-Acetyl-L-ornithine <=> acglu c N-Acetyl-L-glutamate + orn c Ornithine in the cytosol. acorn c+glu L c⇌acglu c+orn c (EC 2.3.1.35), encoded by NP_216169.
- 4hbz c 4-Hydroxybenzoate + atp c ATP C10H12N5O13P3 + coa c Coenzyme A => amp c AMP C10H12N5O7P + ppi c Diphosphate + 4hbzcoa c 4 hydroxybenoyl CoA C28H36N7O18P3S in the cytosol. 4hbz c+atp c+coa c→amp c+ppi c+4hbzcoa c (EC 6.2.1.27), encoded by NP_214633 or NP_215722 or NP_214728 or NP_218023 or NP_216266 or YP_177983 or NP_214784 or NP_216900 or NP_215574 or NP_215065 or NP_218078 or NP_214680 or NP_218184 or NP_217021 or NP_217605.